One subsystem of AGORA2 Streptococcus oralis ATCC 35037, a genome-scale metabolic model of Streptococcus oralis ATCC 35037, version 2.01: 5 reactions and 2 genes.

1. GD1b synthase
   CMP-N-acetyl-beta-neuraminate(2-) + ganglioside GM1 ⇌ CMP + GD1b + proton  (cytosol)
   Genes: HMPREF8579_RS06460

2. GD2 synthase
   N-Acetyl-D-galactosaminyl-1,4-beta-N-acetylneuraminyl-2,3-alpha-D- galactosyl-1,4-beta-D-glucosylceramide + CMP-N-acetyl-beta-neuraminate(2-) ⇌ CMP + GD2 + proton  (cytosol)
   Genes: HMPREF8579_RS06460

3. GQ1 synthase
   CMP-N-acetyl-beta-neuraminate(2-) + GT1a ⇌ CMP + GQ1 + proton  (cytosol)
   Genes: HMPREF8579_RS06460

4. GT1b synthase
   CMP-N-acetyl-beta-neuraminate(2-) + N-acetylneuraminosyl-D-galactosyl-N-acetyl-D-galactosaminyl-(N-acetylneuraminosyl)-D-galactosyl-D-glucosylceramide dianion ⇌ CMP + GT1b + proton  (cytosol)
   Genes: HMPREF8579_RS06460

5. Sialidase, Cytosol (Neu2)
   GT1b + Water → N-acetylneuraminate + GD1b  (cytosol)
   Genes: HMPREF8579_RS09335

Genes: HMPREF8579_RS06460, HMPREF8579_RS09335

Subsystem: O-glycan degradation